A KEGG organism pathway
Organism: Actinomyces sp. 432 (Prokaryotes > Bacteria > Actinomycetota > Actinomyces)
Derived from the reference map by orthology, which does not show that the pathway is active here.
Only part of this genome's gene assignments is listed here.

Reactions:
  2-Oxo-3-hydroxy-4-phosphobutanoate <=> O-Phospho-4-hydroxy-L-threonine. O-Phospho-4-hydroxy-L-threonine + 2-Oxoglutarate <=> 2-Oxo-3-hydroxy-4-phosphobutanoate + L-Glutamate (R05085, EC 2.6.1.52). Catalysed by phosphoserine aminotransferase: CWT12_13095.
  O-Phospho-4-hydroxy-L-threonine => 4-Hydroxy-L-threonine. O-Phospho-4-hydroxy-L-threonine + H2O <=> 4-Hydroxy-L-threonine + Orthophosphate (R05086, EC 4.2.3.1). Catalysed by threonine synthase: CWT12_13175.
  Pyridoxal => Pyridoxal phosphate. ATP + Pyridoxal <=> ADP + Pyridoxal phosphate (R00174, EC 2.7.1.35). Catalysed by pyridoxine kinase: thiD (CWT12_13005).
  Pyridoxine => Pyridoxine phosphate. ATP + Pyridoxine <=> ADP + Pyridoxine phosphate (R01909, EC 2.7.1.35). Catalysed by pyridoxine kinase: thiD.
  Pyridoxamine => Pyridoxamine phosphate. ATP + Pyridoxamine <=> ADP + Pyridoxamine phosphate (R02493, EC 2.7.1.35). Catalysed by pyridoxine kinase: thiD.

The pathway described above: Vitamin B6 metabolism - Actinomyces sp. 432
KEGG pathway actz00750
Class: Metabolism > Metabolism of cofactors and vitamins
